bin25_SPAdes_re-assembly_contigs.fa_assembly.RAST.mdl (vicru93/Community-scale-metabolic-modelling-in-AD): Transport, extracellular
Organism: an organism or community that the file does not name
11 reactions and 6 genes.
The model file names no subsystems; reactions are grouped by the subsystem or pathway that their identifiers have in BiGG, VMH, KEGG or MetaCyc, so a group may be only a fragment of its pathway.

- H+ [extracellular space] + Cytidine [extracellular space] <=> H+ [cytosol] + Cytidine [cytosol]. Transport of cytidine, extracellular, encoded by bin25_SPAdes_re-assembly_contigs.fa_assembly.RAST.CDS.3097 and bin25_SPAdes_re-assembly_contigs.fa_assembly.RAST.CDS.3097_mRNA. MetaNetX MNXR97044.
- H+ [cytosol] + Na+ [extracellular space] <=> H+ [extracellular space] + Na+ [cytosol]. Proton sodium antiport, encoded by (bin25_SPAdes_re-assembly_contigs.fa_assembly.RAST.CDS.1152_mRNA and bin25_SPAdes_re-assembly_contigs.fa_assembly.RAST.CDS.1152) or (bin25_SPAdes_re-assembly_contigs.fa_assembly.RAST.CDS.2172_mRNA and bin25_SPAdes_re-assembly_contigs.fa_assembly.RAST.CDS.2172). MetaNetX MNXR101803.
- H+ [extracellular space] + Deoxyinosine [extracellular space] <=> H+ [cytosol] + Deoxyinosine [cytosol]. deoxyinosine transport in via proton symport (periplasm), encoded by bin25_SPAdes_re-assembly_contigs.fa_assembly.RAST.CDS.3097 and bin25_SPAdes_re-assembly_contigs.fa_assembly.RAST.CDS.3097_mRNA. MetaNetX MNXR97465.
- H+ [extracellular space] + Deoxyguanosine [extracellular space] <=> H+ [cytosol] + Deoxyguanosine [cytosol]. deoxyguanosine transport in via proton symport (periplasm), encoded by bin25_SPAdes_re-assembly_contigs.fa_assembly.RAST.CDS.3097 and bin25_SPAdes_re-assembly_contigs.fa_assembly.RAST.CDS.3097_mRNA. MetaNetX MNXR97325.
- Acetate [extracellular space] + H+ [extracellular space] <=> Acetate [cytosol] + H+ [cytosol]. acetate reversible transport via proton symport (EC 2.A.1.13.-), no gene assigned. MetaNetX MNXR95429.
- Methanol [extracellular space] <=> Methanol [cytosol]. Methanol diffusion, no gene assigned. MetaNetX MNXR101464.
- Ethanol [cytosol] <=> Ethanol [extracellular space]. ethanol transport via diffusion (extracellular to periplasm), no gene assigned. MetaNetX MNXR97980.
- H2S [cytosol] <=> H2S [extracellular space]. h2s transport (periplasm), no gene assigned. MetaNetX MNXR100494.
- Sulfite [cytosol] <=> Sulfite [extracellular space]. sulfite transport via diffusion (extracellular to periplasm), no gene assigned. MetaNetX MNXR104460.
- H+ [extracellular space] + Thiamin [extracellular space] => Thiamin [cytosol] + H+ [cytosol]. Thiamine transporter, no gene assigned. MetaNetX MNXR138863.
- NADP [extracellular space] => NADP [cytosol]. NADP transporter, no gene assigned. MetaNetX MNXR101896.